Pathway: Biosynthesis of amino acids - Bombilactobacillus thymidiniphilus
KEGG pathway bog01230
Organism: Bombilactobacillus thymidiniphilus (Prokaryotes > Bacteria > Bacilli > Bombilactobacillus)
Derived from the reference map by orthology, which does not show that the pathway is active here.
Class: Pathway map

Glycolysis, core module involving three-carbon compounds (module M00002, complete in this genome)
1) Glycerone phosphate <=> D-Glyceraldehyde 3-phosphate. D-Glyceraldehyde 3-phosphate <=> Glycerone phosphate (R01015, EC 5.3.1.1). Catalysed by triosephosphate isomerase (TIM): tpiA (MOO47_06435).
2) D-Glyceraldehyde 3-phosphate <=> 3-Phospho-D-glyceroyl phosphate. D-Glyceraldehyde 3-phosphate + Orthophosphate + NAD+ <=> 3-Phospho-D-glyceroyl phosphate + NADH + H+ (R01061, EC 1.2.1.12). Catalysed by glyceraldehyde 3-phosphate dehydrogenase (phosphorylating): gap (MOO47_06425).
3) 3-Phospho-D-glyceroyl phosphate <=> 3-Phospho-D-glycerate. ATP + 3-Phospho-D-glycerate <=> ADP + 3-Phospho-D-glyceroyl phosphate (R01512, EC 2.7.2.3). Catalysed by phosphoglycerate kinase: MOO47_06430.
4) 3-Phospho-D-glycerate <=> 2-Phospho-D-glycerate. 2-Phospho-D-glycerate <=> 3-Phospho-D-glycerate (R01518, EC 5.4.2.11). Catalysed by 2,3-bisphosphoglycerate-dependent phosphoglycerate mutase: MOO47_01890, MOO47_05010.
5) 2-Phospho-D-glycerate <=> Phosphoenolpyruvate. 2-Phospho-D-glycerate <=> Phosphoenolpyruvate + H2O (R00658, EC 4.2.1.11). Catalysed by enolase 1/2/3: eno (MOO47_06440).
6) Phosphoenolpyruvate => Pyruvate. ATP + Pyruvate <=> ADP + Phosphoenolpyruvate (R00200, EC 2.7.1.40). Catalysed by pyruvate kinase: pyk (MOO47_00565).

Cysteine biosynthesis, methionine => cysteine (module M00609, partly present)
1) L-Methionine => S-Adenosyl-L-methionine. Orthophosphate + Diphosphate + S-Adenosyl-L-methionine <=> ATP + L-Methionine + H2O (R00177, EC 2.5.1.6). Catalysed by S-adenosylmethionine synthetase: metK (MOO47_01315).
2) S-Adenosyl-L-methionine => S-Adenosyl-L-homocysteine. Reaction R10404. No gene is listed for this step.
3) S-Adenosyl-L-homocysteine => S-Ribosyl-L-homocysteine. S-Adenosyl-L-homocysteine + H2O <=> S-Ribosyl-L-homocysteine + Adenine (R00194, EC 3.2.2.9). Catalysed by adenosylhomocysteine nucleosidase: MOO47_00820.
4) S-Ribosyl-L-homocysteine => L-Homocysteine. S-Ribosyl-L-homocysteine <=> (S)-4,5-Dihydroxypentane-2,3-dione + L-Homocysteine (R01291, EC 4.4.1.21). Catalysed by S-ribosylhomocysteine lyase: MOO47_07060.
5) L-Homocysteine => L-Cystathionine. Reaction R10305. No gene is listed for this step.
6) L-Cystathionine => L-Cysteine. Reaction R01001. No gene is listed for this step.

Formaldehyde assimilation, ribulose monophosphate pathway (module M00345, partly present)
1) D-Ribulose 5-phosphate + Formaldehyde <=> D-arabino-Hex-3-ulose 6-phosphate. Reaction R05338. No gene is listed for this step.
2) D-arabino-Hex-3-ulose 6-phosphate <=> D-Fructose 6-phosphate. Reaction R05339. No gene is listed for this step.
3) D-Fructose 6-phosphate <=> D-Fructose 1,6-bisphosphate. ATP + D-Fructose 6-phosphate <=> ADP + D-Fructose 1,6-bisphosphate (R00756, EC 2.7.1.11). Catalysed by 6-phosphofructokinase 1: pfkA (MOO47_00570).
4) D-Fructose 1,6-bisphosphate <=> D-Glyceraldehyde 3-phosphate. D-Fructose 1,6-bisphosphate <=> Glycerone phosphate + D-Glyceraldehyde 3-phosphate (R01068, EC 4.1.2.13). Catalysed by fructose-bisphosphate aldolase, class II: fba (MOO47_04525).

Further reactions
* Pyruvate => (S)-2-Acetolactate. (S)-2-Acetolactate + CO2 <=> 2 Pyruvate (R00226, EC 2.2.1.6). Catalysed by acetolactate synthase I/II/III large subunit: alsS (MOO47_05250).
* 3-Methyl-2-oxobutanoic acid <=> L-Valine. L-Valine + 2-Oxoglutarate <=> 3-Methyl-2-oxobutanoic acid + L-Glutamate (R01214, EC 2.6.1.42). Catalysed by branched-chain amino acid aminotransferase: MOO47_05555.
* 2-Oxobutanoate => (S)-2-Aceto-2-hydroxybutanoate. Pyruvate + 2-Oxobutanoate <=> (S)-2-Aceto-2-hydroxybutanoate + CO2 (R08648, EC 2.2.1.6). Catalysed by acetolactate synthase I/II/III large subunit: alsS.
* (S)-3-Methyl-2-oxopentanoic acid <=> L-Isoleucine. L-Isoleucine + 2-Oxoglutarate <=> (S)-3-Methyl-2-oxopentanoic acid + L-Glutamate (R02199, EC 2.6.1.42). Catalysed by branched-chain amino acid aminotransferase: MOO47_05555.
* N-Acetyl-L-2-amino-6-oxopimelate => N6-Acetyl-LL-2,6-diaminoheptanedioate. N6-Acetyl-LL-2,6-diaminoheptanedioate + 2-Oxoglutarate <=> N-Acetyl-L-2-amino-6-oxopimelate + L-Glutamate (R04467, EC 2.6.1.-). Catalysed by aminotransferase: MOO47_05115.
* N-Succinyl-LL-2,6-diaminoheptanedioate => LL-2,6-Diaminoheptanedioate. N-Succinyl-LL-2,6-diaminoheptanedioate + H2O <=> Succinate + LL-2,6-Diaminoheptanedioate (R02734, EC 3.5.1.18). Catalysed by succinyl-diaminopimelate desuccinylase: MOO47_00365.
* Shikimate => Shikimate 3-phosphate. ATP + Shikimate <=> ADP + Shikimate 3-phosphate (R02412, EC 2.7.1.71). Catalysed by shikimate kinase: MOO47_01840.
* Shikimate 3-phosphate => 5-O-(1-Carboxyvinyl)-3-phosphoshikimate. Phosphoenolpyruvate + Shikimate 3-phosphate <=> Orthophosphate + 5-O-(1-Carboxyvinyl)-3-phosphoshikimate (R03460, EC 2.5.1.19). Catalysed by 3-phosphoshikimate 1-carboxyvinyltransferase: aroA (MOO47_01845).
* 5-O-(1-Carboxyvinyl)-3-phosphoshikimate => Chorismate. 5-O-(1-Carboxyvinyl)-3-phosphoshikimate <=> Chorismate + Orthophosphate (R01714, EC 4.2.3.5). Catalysed by chorismate synthase: aroC (MOO47_01850).
* Carbamoyl phosphate + L-Ornithine => L-Citrulline. Carbamoyl phosphate + L-Ornithine <=> Orthophosphate + L-Citrulline (R01398, EC 2.1.3.3). Catalysed by ornithine carbamoyltransferase: argF (MOO47_04240).
* D-Xylulose 5-phosphate <=> D-Ribulose 5-phosphate. D-Ribulose 5-phosphate <=> D-Xylulose 5-phosphate (R01529, EC 5.1.3.1). Catalysed by ribulose-phosphate 3-epimerase: rpe (MOO47_03075), rpe (MOO47_06730).
* D-Ribulose 5-phosphate <=> D-Ribose 5-phosphate. D-Ribose 5-phosphate <=> D-Ribulose 5-phosphate (R01056, EC 5.3.1.6). Catalysed by ribose 5-phosphate isomerase A: rpiA (MOO47_01830).
* (S)-1-Pyrroline-5-carboxylate => L-Proline. L-Proline + NADP+ <=> (S)-1-Pyrroline-5-carboxylate + NADPH + H+ (R01251, EC 1.5.1.2). Catalysed by pyrroline-5-carboxylate reductase: MOO47_04160.
* D-Ribose 5-phosphate => 5-Phospho-alpha-D-ribose 1-diphosphate. ATP + D-Ribose 5-phosphate <=> AMP + 5-Phospho-alpha-D-ribose 1-diphosphate (R01049, EC 2.7.6.1). Catalysed by ribose-phosphate pyrophosphokinase: MOO47_02360.
* L-Aspartate => L-Alanine. L-Aspartate <=> L-Alanine + CO2 (R00397, EC 4.1.1.12). Catalysed by aspartate 4-decarboxylase: aspD (MOO47_03240).
* L-Aspartate => L-Asparagine. ATP + L-Aspartate + Ammonia <=> AMP + Diphosphate + L-Asparagine (R00483, EC 6.3.1.1). Catalysed by aspartate--ammonia ligase: asnA (MOO47_04610).
* L-Aspartate => L-Asparagine. ATP + L-Aspartate + L-Glutamine + H2O <=> AMP + Diphosphate + L-Asparagine + L-Glutamate (R00578, EC 6.3.5.4). Catalysed by asparagine synthase (glutamine-hydrolysing): asnB (MOO47_05185).
* L-Glutamate => L-Glutamine. ATP + L-Glutamate + Ammonia <=> ADP + Orthophosphate + L-Glutamine (R00253, EC 6.3.1.2). Catalysed by glutamine synthetase: glnA (MOO47_06360).
* Glycine <=> L-Serine. 5,10-Methylenetetrahydrofolate + Glycine + H2O <=> Tetrahydrofolate + L-Serine (R00945, EC 2.1.2.1). Catalysed by glycine hydroxymethyltransferase: MOO47_01255.
* (S)-1-Pyrroline-5-carboxylate => L-Proline. L-Proline + NAD+ <=> (S)-1-Pyrroline-5-carboxylate + NADH + H+ (R01248, EC 1.5.1.2). Catalysed by pyrroline-5-carboxylate reductase: MOO47_04160.
* L-Leucine <=> 4-Methyl-2-oxopentanoate. L-Leucine + 2-Oxoglutarate <=> 4-Methyl-2-oxopentanoate + L-Glutamate (R01090, EC 2.6.1.42). Catalysed by branched-chain amino acid aminotransferase: MOO47_05555.

Modules complete in this genome
* Glycolysis, core module involving three-carbon compounds (M00002)
* PRPP biosynthesis, ribose-5P => PRPP (M00005)
